bin_055 (David-Lee86/min-com-choc): N1-methyl-N3-aminocarboxypropyl-pseudouridine-modified rRNA biosynthesis
Organism: an organism or community that the file does not name
3 reactions and 1 gene.

- a uridine in 18S rRNA => a 18S rRNA pseudouridine in the cytosol. rRNA pseudouridine synthase, no gene assigned.
- S-adenosyl-L-methionine + a 18S rRNA pseudouridine => S-adenosyl-L-homocysteine + an 18S rRNA N1-methylpseudouridine + H+ in the cytosol. 18S rRNA (pseudouridine1191-N1)-methyltransferase, encoded by bin_055_contig36_201378_202136_-.
- S-adenosyl-L-methionine + an 18S rRNA N1-methylpseudouridine => S-methyl-5'-thioadenosine + an N1-methyl-N3-aminocarboxypropyl-pseudouridine in 18S rRNA + H+ in the cytosol. RXN-22911, no gene assigned.